Lactobacillus salivarius strain 01M14315 (Tjmoutinho/Lactobacillus): Histidine metabolism
Organism: Ligilactobacillus salivarius
4 reactions and 4 genes.
The model file names no subsystems; reactions are grouped by the subsystem or pathway that their identifiers have in BiGG, VMH, KEGG or MetaCyc, so a group may be only a fragment of its pathway.

reaction | equation | compartment | EC | gene rule | PMID
rxn00376_c: N-Formyl-L-aspartate amidohydrolase | H2O + N-Formyl-L-aspartate <-> L-Aspartate + Formate | cytosol | 3.5.1.15, 3.5.1.8 | 1624__SBML_DOTHSBML_DOT__peg_._1281 | -
rxn01639_c: N-Formimino-L-glutamate formiminohydrolase | L-Glutamate + Formamide -> H2O + N-Formimino-L-glutamate | cytosol | 3.5.3.8 | 1624__SBML_DOTHSBML_DOT__peg_._492 | -
rxn01641_c: 5-Formiminotetrahydrofolate:L-glutamate N-formiminotransferase | L-Glutamate + 5-Formiminotetrahydrofolate <-> Tetrahydrofolate + N-Formimino-L-glutamate | cytosol | 2.1.2.5 | 1624__SBML_DOTHSBML_DOT__peg_._435 | -
rxn02473_c: D-erythro-1-(Imidazol-4-yl)glycerol 3-phosphate hydro-lyase | D-erythro-imidazol-glycerol-phosphate -> H2O + imidazole acetol-phosphate | cytosol | 4.2.1.19 | 1624__SBML_DOTHSBML_DOT__peg_._37 | -